Phenylalanine metabolism in Wolbachia endosymbiont of Drosophila simulans wHa
Subsystem of Path2Models BMID000000142463, a genome-scale metabolic model of Wolbachia endosymbiont of Drosophila simulans wHa. It holds 4 reactions and 1 gene.
The model assigns no subsystems; reactions are grouped by the KEGG pathway of their KEGG reaction, so a group may be only a fragment of its pathway. Arrows are two-way because the pipeline did not curate directions.

1. L-Phenylalanine:2-oxoglutarate aminotransferase (MNXR32168_i), EC 2.6.1.1, 2.6.1.24, 2.6.1.42, 2.6.1.5, 2.6.1.57, 2.6.1.58, 2.6.1.60, 2.6.1.7, 2.6.1.9
   2-oxoglutarate + L-phenylalanine ⇌ keto-phenylpyruvate + L-glutamate  (intracellular)
   Genes: wHa_08620

2. L-phenylalanine:NAD+ oxidoreductase (deaminating) (MNXR7121_i), EC 1.4.1.20, 1.4.1.9
   H2O + NAD(+) + L-phenylalanine ⇌ H(+) + NADH(2-) + NH4(+) + keto-phenylpyruvate  (intracellular)
   Genes: wHa_08620

3. L-Phenylalanine:oxygen oxidoreductase (deaminating) (MNXR10200_i), EC 1.4.3.2
   H2O + dioxygen + L-phenylalanine ⇌ NH4(+) + keto-phenylpyruvate + hydrogen peroxide  (intracellular)
   Genes: wHa_08620

4. L-phenylalanine:pyruvate aminotransferase (MNXR8072_i), EC 2.6.1.58
   pyruvate + L-phenylalanine ⇌ keto-phenylpyruvate + L-alanine zwitterion  (intracellular)
   Genes: wHa_08620